One subsystem of Generic genome-scale metabolic model of Homo sapiens (QuantitativeBiology/ai-hackathon-humangem), a genome-scale metabolic model of Homo sapiens: 12 reactions.

- glycocholate + Beta-Glucans => Beta Glucan-Glycocholate Complex in the extracellular. Binding of Betaglucans with Glycocholate, no gene assigned. PMID 19119839, 19337540, 17251929. MetaNetX MNXR96244.
- taurocholate + Beta-Glucans => beta glucan-taurocholic acid complex in the extracellular. Binding of Betaglucans with Taurocholate, no gene assigned. PMID 19119839, 19337540, 17251929. MetaNetX MNXR96245.
- taurodeoxycholate + Beta-Glucans => beta glucan-taurodeoxycholic acid complex in the extracellular. Binding of Betaglucans with Taurodeoxycholate, no gene assigned. PMID 19119839, 19337540, 17251929. MetaNetX MNXR96246.
- 3alpha,12alpha-dihydroxy-5beta-cholanate + Gums => guar gum-deoxyxholic acid complex in the extracellular. Binding of Guar Gums with Deoxyxholic Acid, no gene assigned. PMID 21611850, 7825524. MetaNetX MNXR100477.
- glycocholate + Gums => Guar Gum-Glycocholate Complex in the extracellular. Binding of Guar Gums with Glycocholate, no gene assigned. PMID 21611850, 7825524. MetaNetX MNXR100478.
- taurocholate + Gums => guar gum-taurocholic acid complex in the extracellular. Binding of Guar Gums with Taurocholate, no gene assigned. PMID 21611850, 7825524. MetaNetX MNXR100479.
- 3alpha,12alpha-dihydroxy-5beta-cholanate + H+ + Pectin => pectin-deoxycholic acid complex in the extracellular. Binding of Pectins with Deoxycholic Acid, no gene assigned. PMID 16925468, 12537466, 9808647. MetaNetX MNXR102463.
- glycocholate + H+ + Pectin => Pectin-Glycocholate Complex in the extracellular. Binding of Pectins with Glycocholate, no gene assigned. PMID 16925468, 12537466, 9808647. MetaNetX MNXR102464.
- H+ + taurocholate + Pectin => pectin-taurocholic acid complex in the extracellular. Binding of Pectins with Taurocholate, no gene assigned. PMID 16925468, 12537466, 9808647. MetaNetX MNXR102466.
- glycocholate + Psyllium => psillium-glycocholic acid complex in the extracellular. Binding of Psyllium with Glycocholate, no gene assigned. MetaNetX MNXR103312.
- taurocholate + Psyllium => psyllium-taurocholic acid complex in the extracellular. Binding of Psyllium with Taurocholate, no gene assigned. MetaNetX MNXR103313.
- taurodeoxycholate + Psyllium => psyllium-taurodeoxycholic acid complex in the extracellular. Binding of Psyllium with Taurodeoxycholate, no gene assigned. MetaNetX MNXR103314.

Subsystem: Dietary fiber binding